Gut microbiome atlas model msp_0654: Histidine metabolism
Organism: Firmicutes bacterium CAG:103 (metagenomic species pangenome msp_0654)
6 reactions.
The model file names no subsystems; reactions are grouped by the subsystem or pathway that their identifiers have in BiGG, VMH, KEGG or MetaCyc, so a group may be only a fragment of its pathway.

- ATP + PRPP → PPi + Phosphoribosyl-ATP in the cytosol. 1-(5-Phospho-D-ribosyl)-ATP:pyrophosphate phosphoribosyl-transferase (EC 2.4.2.17), no gene assigned.
- H2O + 4-Imidazolone-5-propanoate → N-Formimino-L-glutamate in the cytosol. 4-imidazolone-5-propanoate amidohydrolase (EC 3.5.2.7), no gene assigned.
- H2O + L-histidinol-phosphate → Phosphate + H+ + L-Histidinol in the cytosol. L-Histidinol-phosphate phosphohydrolase (EC 3.1.3.15), no gene assigned.
- 2-Oxoglutarate + L-histidinol-phosphate ⇌ L-Glutamate + imidazole acetol-phosphate in the cytosol. 5-Amino-2-oxopentanoate:2-oxoglutarate aminotransferase (EC 2.6.1.9), no gene assigned.
- L-Glutamine + phosphoribulosylformimino-AICAR-phosphate → L-Glutamate + H+ + D-erythro-imidazol-glycerol-phosphate + AICAR in the cytosol. Imidazole-glycerol-3-phosphate synthase (EC 2.4.2.-, 4.1.3.-, 4.3.2.10), no gene assigned.
- D-erythro-imidazol-glycerol-phosphate → H2O + imidazole acetol-phosphate in the cytosol. D-erythro-1-(Imidazol-4-yl)glycerol 3-phosphate hydro-lyase (EC 4.2.1.19), no gene assigned.